Geraniol degradation in Shewanella baltica OS117
Subsystem of Path2Models BMID000000142363, a genome-scale metabolic model of Shewanella baltica OS117. It holds 3 reactions and 3 genes.
The model assigns no subsystems; reactions are grouped by the KEGG pathway of their KEGG reaction, so a group may be only a fragment of its pathway. Arrows are two-way because the pipeline did not curate directions.

1. 3-hydroxy-5-methylhex-4-enoyl-CoA:NAD+ oxidoreductase (MNXR17833_i), EC 1.1.1.35
   H(+) + NADH(2-) + 5-methyl-3-oxo-4-hexenoyl-CoA <=> 3-hydroxy-5-methylhex-4-enoyl-CoA + NAD(+)  (intracellular)
   Genes: Sbal117_0021 or Sbal117_2899

2. 3-hydroxy-5-methylhex-4-enoyl-CoA hydro-lyase (MNXR17832_i), EC 4.2.1.-, 4.2.1.17
   H2O + (2E)-5-methylhexa-2,4-dienoyl-CoA <=> 3-hydroxy-5-methylhex-4-enoyl-CoA  (intracellular)
   Genes: Sbal117_0021 or Sbal117_2899

3. 3-hydroxy-3-(4-methylpent-3-en-1-yl)glutaryl-CoA acetate-lyase (7-methyl-3-oxooct-6-enoyl-CoA-forming) (MNXR56735_i), EC 4.1.3.26, 4.1.3.4
   4 H(+) + acetate + 7-methyl-3-oxooct-6-enoyl-CoA OK <=> 4 H(+) + 3-hydroxy-3-(4-methylpent-3-en-1-yl)glutaryl-CoA(5-)  (intracellular)
   Genes: Sbal117_2972